One subsystem of bin_084 (David-Lee86/min-com-choc), a genome-scale metabolic model of an organism or community that the file does not name: 6 reactions and 6 genes.

1. 3-oxo-stearoyl-[acyl-carrier protein] synthase
   a palmitoyl-[acp] + a malonyl-[acp] + H+ → a 3-oxooctadecanoyl-[acp] + CO2 + a soluble [acyl-carrier protein]  (cytosol)
   Genes: (bin_084_contig1_274901_275854_-) or (bin_084_contig1_271493_272734_-)

2. 3-oxo-stearoyl-[acyl-carrier protein] reductase
   a 3-oxooctadecanoyl-[acp] + NADPH + H+ → a (3R)-3-hydroxyoctadecanoyl-[acp] + NADP+  (cytosol)
   Genes: (bin_084_contig3_367375_368124_-) or (bin_084_contig1_273207_273941_-)

3. 3-hydroxystearoyl-[acyl-carrier protein] dehydratase
   a (3R)-3-hydroxyoctadecanoyl-[acp] → a (2E)-octadec-2-enoyl-[acp] + H2O  (cytosol)
   Genes: (bin_084_contig2_427716_428171_+) or (bin_084_contig1_408478_408996_+)

4. Enoyl-[acyl-carrier-protein] reductase [NADH]
   a (2E)-octadec-2-enoyl-[acp] + NADPH + H+ → a stearoyl-[acp] + NADP+  (cytosol)

5. fatty-acyl-ACP hydrolase
   a stearoyl-[acp] + H2O → stearate + a soluble [acyl-carrier protein] + H+  (cytosol)

6. fatty-acid--CoA ligase (octadecanoate)
   stearate + CoA + ATP → stearoyl-CoA + AMP + diphosphate  (cytosol)

Subsystem: stearate biosynthesis IV